Model Exported from COBRA Toolbox (emilpaulitz/PCM): MetaCyc:reactive oxygen species degradation
Organism: Arabidopsis thaliana
3 reactions and 4 genes.

1. superoxide:superoxide oxidoreductase (R00275), EC 1.15.1.1
   2 H+, proton + 2 Superoxide <-> O2, oxygen + Hydrogen peroxide  (chloroplast)
   Genes: LOC4339922 or LOC4340091 or LOC4346329

2. glutathione:hydrogen-peroxide oxidoreductase (R00274), EC 1.11.1.9
   Hydrogen peroxide + 2 Glutathione -> 2 H2O, water + Glutathione disulfide  (chloroplast)
   Genes: GPX7 [At4g31870]
   Note: Imported from aragem model, gpr from Uniprot

3. hydrogen-peroxide:hydrogen-peroxide oxidoreductase (R00009), EC 1.11.1.21, 1.11.1.6
   2 Hydrogen peroxide -> 2 H2O, water + O2, oxygen  (chloroplast)
   Note: Imported from aragem model, gpr from Uniprot

Genes: LOC4339922, LOC4340091, LOC4346329, GPX7